Pathway: Polyketide sugar unit biosynthesis - Pantoea sp. SO10
KEGG pathway pans00523
Organism: Pantoea sp. SO10 (Prokaryotes > Bacteria > Enterobacteria > Pantoea)
Derived from the reference map by orthology, which does not show that the pathway is active here.
Class: Metabolism > Metabolism of terpenoids and polyketides

[dTDP-L-Rha biosynthesis, Glc-1P => dTDP-L-Rha (module M00793, partly present)]
1) D-Glucose 1-phosphate => dTDP-glucose. dTTP + D-Glucose 1-phosphate <=> Diphosphate + dTDP-glucose (R02328, EC 2.7.7.24). Catalysed by glucose-1-phosphate thymidylyltransferase: rfbA (FCN45_00750).
2) dTDP-glucose => dTDP-4-oxo-6-deoxy-D-glucose. dTDP-glucose <=> dTDP-4-oxo-6-deoxy-D-glucose + H2O (R06513, EC 4.2.1.46). Catalysed by dTDP-glucose 4,6-dehydratase: rfbB (FCN45_00745).
3) dTDP-4-oxo-6-deoxy-D-glucose => dTDP-4-dehydro-beta-L-rhamnose. Reaction R06514. No gene is listed for this step.
4) dTDP-4-dehydro-beta-L-rhamnose => dTDP-L-rhamnose. Reaction R02777. No gene is listed for this step.
